# Microbial metabolism in diverse environments - Methylobacterium sp. DM1 (part 2 of 2)
KEGG pathway metd01120
Organism: Methylobacterium sp. DM1 (Prokaryotes > Bacteria > Alphaproteobacteria > Methylobacterium)
Genes are placed on KEGG's reference pathway by orthology. The organism may not use every step.
Only part of this genome's gene assignments is listed here.

## Further reactions
- Acetaldehyde <=> Acetate. Acetaldehyde + NADP+ + H2O <=> Acetate + NADPH + H+ (R00711, EC 1.2.1.-). Catalysed by aldehyde dehydrogenase: C0214_18750.
- Glycolate <=> Glyoxylate. Glycolate + Oxygen <=> Glyoxylate + Hydrogen peroxide (R00475, EC 1.1.3.15). Catalysed by glycolate dehydrogenase FAD-linked subunit: C0214_03935; glycolate dehydrogenase FAD-binding subunit: C0214_26205; glycolate dehydrogenase iron-sulfur subunit: C0214_17485.
- Glycolate <=> Glyoxylate. Glycolate + Acceptor <=> Glyoxylate + Reduced acceptor (R00476, EC 1.1.99.14). Catalysed by glycolate dehydrogenase FAD-linked subunit: C0214_03935; glycolate dehydrogenase FAD-binding subunit: C0214_26205; glycolate dehydrogenase iron-sulfur subunit: C0214_17485.
- Glycolate <=> Glyoxylate. Glycolate + NAD+ <=> Glyoxylate + NADH + H+ (R00717, EC 1.1.1.26, 1.1.1.29). Catalysed by glyoxylate reductase: C0214_01835; glycerate dehydrogenase: C0214_10350.
- Pyruvate <=> Phosphoenolpyruvate. ATP + Pyruvate <=> ADP + Phosphoenolpyruvate (R00200, EC 2.7.1.40). Catalysed by pyruvate kinase: pyk (C0214_06500), pyk (C0214_15375).
- Pyruvate <=> Acetyl-CoA. Pyruvate + CoA + NAD+ <=> Acetyl-CoA + CO2 + NADH + H+ (R00209, EC 1.2.1.104). Catalysed by pyruvate dehydrogenase E1 component subunit alpha: pdhA (C0214_15595); pyruvate dehydrogenase E1 component subunit beta: C0214_15600; dihydrolipoyl dehydrogenase: C0214_09585, lpdA (C0214_15615), C0214_22415; pyruvate dehydrogenase E2 component (dihydrolipoyllysine-residue acetyltransferase): C0214_15610.
- Succinate semialdehyde <=> Succinate. Succinate semialdehyde + NAD+ + H2O <=> Succinate + NADH + H+ (R00713, EC 1.2.1.16). Catalysed by succinate-semialdehyde dehydrogenase / glutarate-semialdehyde dehydrogenase: C0214_23080.
- Succinate semialdehyde <=> Succinate. Succinate semialdehyde + NADP+ + H2O <=> Succinate + NADPH + H+ (R00714, EC 1.2.1.16, 1.2.1.79). Catalysed by succinate-semialdehyde dehydrogenase / glutarate-semialdehyde dehydrogenase: C0214_23080.
- (S)-3-Hydroxybutanoyl-CoA <=> Acetoacetyl-CoA. (S)-3-Hydroxybutanoyl-CoA + NADP+ <=> Acetoacetyl-CoA + NADPH + H+ (R01976, EC 1.1.1.157). Catalysed by 3-hydroxybutyryl-CoA dehydrogenase: C0214_10115.
- L-Glutamate <=> L-Glutamine. 2 L-Glutamate + NADP+ <=> L-Glutamine + 2-Oxoglutarate + NADPH + H+ (R00114, EC 1.4.1.13). Catalysed by glutamate synthase (NADPH) large chain: C0214_18050; glutamate synthase (NADPH) small chain: gltD.
- 2-Oxoglutarate <=> Succinyl-CoA. 2-Oxoglutarate + CoA + NAD+ <=> Succinyl-CoA + CO2 + NADH + H+ (R08549, EC 1.2.1.105). Catalysed by 2-oxoglutarate dehydrogenase E1 component: sucA (C0214_09600); dihydrolipoyl dehydrogenase: C0214_09585, lpdA, C0214_22415; 2-oxoglutarate dehydrogenase E2 component (dihydrolipoamide succinyltransferase): C0214_09595.
- 4-Aminobutanoate <=> Succinate semialdehyde. 4-Aminobutanoate + Pyruvate <=> Succinate semialdehyde + L-Alanine (R10178, EC 2.6.1.96). Catalysed by 4-aminobutyrate---pyruvate transaminase: C0214_16170.
- L-Glutamate <=> L-Glutamyl-tRNA(Glu). tRNA(Glu) + L-Glutamate + ATP <=> L-Glutamyl-tRNA(Glu) + Diphosphate + AMP (R05578, EC 6.1.1.17). Catalysed by glutamyl-tRNA synthetase: C0214_25680, C0214_26040.
- 5-Aminolevulinate <=> Porphobilinogen. 2 5-Aminolevulinate <=> Porphobilinogen + 2 H2O (R00036, EC 4.2.1.24). Catalysed by porphobilinogen synthase: C0214_23280.
- Porphobilinogen <=> Hydroxymethylbilane. 4 Porphobilinogen + H2O <=> Hydroxymethylbilane + 4 Ammonia (R00084, EC 2.5.1.61). Catalysed by hydroxymethylbilane synthase: C0214_26515.
- Hydroxymethylbilane <=> Uroporphyrinogen III. Hydroxymethylbilane <=> Uroporphyrinogen III + H2O (R03165, EC 4.2.1.75). Catalysed by uroporphyrinogen-III synthase: C0214_03215.
- Uroporphyrinogen III <=> Precorrin 2. 2 S-Adenosyl-L-methionine + Uroporphyrinogen III <=> 2 S-Adenosyl-L-homocysteine + Precorrin 2 (R03194, EC 2.1.1.107). Catalysed by uroporphyrin-III C-methyltransferase / precorrin-2 dehydrogenase / sirohydrochlorin ferrochelatase: cobA (C0214_17845).
- Precorrin 2 <=> Sirohydrochlorin. Precorrin 2 + NAD+ <=> Sirohydrochlorin + NADH + H+ (R03947, EC 1.3.1.76). Catalysed by uroporphyrin-III C-methyltransferase / precorrin-2 dehydrogenase / sirohydrochlorin ferrochelatase: cobA.
- 3-Phospho-D-glycerate <=> 3-Phosphonooxypyruvate. 3-Phospho-D-glycerate + NAD+ <=> 3-Phosphonooxypyruvate + NADH + H+ (R01513, EC 1.1.1.95). Catalysed by D-3-phosphoglycerate dehydrogenase / 2-oxoglutarate reductase: C0214_02765, C0214_05585.
- D-Fructose 6-phosphate <=> D-Erythrose 4-phosphate. D-Fructose 6-phosphate + Orthophosphate <=> Acetyl phosphate + D-Erythrose 4-phosphate + H2O (R00761, EC 4.1.2.22). Catalysed by xylulose-5-phosphate/fructose-6-phosphate phosphoketolase: C0214_02050.
- D-Ribose 5-phosphate <=> 5-Phospho-alpha-D-ribose 1-diphosphate. ATP + D-Ribose 5-phosphate <=> AMP + 5-Phospho-alpha-D-ribose 1-diphosphate (R01049, EC 2.7.6.1). Catalysed by ribose-phosphate pyrophosphokinase: C0214_21215.
- D-Lysine <=> 6-Amino-2-oxohexanoate. D-Lysine + 2-Oxo acid <=> 6-Amino-2-oxohexanoate + D-Amino acid (R02851, EC 2.6.1.21). Catalysed by D-alanine transaminase: C0214_04315.
- L-Serine <=> O-Acetyl-L-serine. L-Serine + Acetyl-CoA <=> O-Acetyl-L-serine + CoA (R00586, EC 2.3.1.30). Catalysed by serine O-acetyltransferase: cysE (C0214_08740), cysE (C0214_11930).
- Hydrogen sulfide + O-Acetyl-L-serine <=> Acetate + L-Cysteine. O-Acetyl-L-serine + Hydrogen sulfide <=> L-Cysteine + Acetate (R00897, EC 2.5.1.47). Catalysed by cysteine synthase: cysK (C0214_04195), C0214_07935.
- L-Serine <=> 5,10-Methylenetetrahydromethanopterin. L-Serine + 5,6,7,8-Tetrahydromethanopterin <=> 5,10-Methylenetetrahydromethanopterin + Glycine + H2O (R09099, EC 2.1.2.1). Catalysed by glycine hydroxymethyltransferase: glyA.
- 5,10-Methylenetetrahydromethanopterin <=> 5,10-Methenyltetrahydromethanopterin. 5,10-Methylenetetrahydromethanopterin + NADP+ <=> 5,10-Methenyltetrahydromethanopterin + NADPH (R08059, EC 1.5.1.-). Catalysed by methylenetetrahydrofolate/methylenetetrahydromethanopterin dehydrogenase (NADP+): C0214_10355; methylene-tetrahydromethanopterin dehydrogenase: C0214_10515.
- 2-Phospho-D-glycerate <=> 3-Phospho-D-glycerate (R01518, EC 5.4.2.11). Catalysed by 2,3-bisphosphoglycerate-dependent phosphoglycerate mutase: C0214_05685, C0214_14180.
- alpha-D-Glucose 6-phosphate <=> beta-D-Fructose 6-phosphate (R02740, EC 5.3.1.9). Catalysed by transaldolase / glucose-6-phosphate isomerase: tal.
- 4-Maleylacetoacetate <=> 4-Fumarylacetoacetate (R03181, EC 5.2.1.2). Catalysed by maleylacetoacetate isomerase: maiA (C0214_14845).
- 3-Fumarylpyruvate <=> Fumarate + Pyruvate. 3-Fumarylpyruvate + H2O <=> Fumarate + Pyruvate (R01085, EC 3.7.1.20). Catalysed by fumarylpyruvate hydrolase: C0214_19015.
- Formate <=> CO2. Formate + NAD+ <=> H+ + CO2 + NADH (R00519, EC 1.17.1.9). Catalysed by formate dehydrogenase major subunit: C0214_00730, C0214_01670, C0214_24290; formate dehydrogenase iron-sulfur subunit: C0214_01675, C0214_24285; formate dehydrogenase subunit delta: C0214_24295; formate dehydrogenase subunit gamma: C0214_01680, C0214_24280; formate dehydrogenase beta subunit: C0214_00735.
- Formylmethanofuran <=> Formate. Formylmethanofuran + H2O <=> Formate + Methanofuran (R08060, EC 1.2.7.12). Catalysed by formylmethanofuran dehydrogenase subunit A: C0214_10500; formylmethanofuran dehydrogenase subunit B: C0214_10505; formylmethanofuran dehydrogenase subunit C: C0214_10490.
- Methylamine <=> Formaldehyde. Methylamine + H2O + 2 Amicyanin <=> Formaldehyde + Ammonia + 2 Reduced amicyanin + 2 H+ (R00606, EC 1.4.9.1). Catalysed by methylamine dehydrogenase light chain: mauA (C0214_27025); methylamine dehydrogenase heavy chain: mauB (C0214_27040).
- Formaldehyde <=> 5,10-Methylenetetrahydromethanopterin. 5,6,7,8-Tetrahydromethanopterin + Formaldehyde <=> 5,10-Methylenetetrahydromethanopterin + H2O (R08058, EC 4.2.1.147). Catalysed by 5,6,7,8-tetrahydromethanopterin hydro-lyase: fae (C0214_08220), fae (C0214_10540), C0214_17445, C0214_27315.
- Methylamine <=> N-Methyl-L-glutamate. Methylamine + L-Glutamate <=> Ammonia + N-Methyl-L-glutamate (R01586, EC 2.1.1.21). Catalysed by methylamine---glutamate N-methyltransferase subunit A: C0214_09545, C0214_27335; methylamine---glutamate N-methyltransferase subunit B: C0214_09540, C0214_27330; methylamine---glutamate N-methyltransferase subunit C: C0214_09535, C0214_27325.
- N-Methyl-L-glutamate <=> Formaldehyde. N-Methyl-L-glutamate + Acceptor + H2O <=> L-Glutamate + Formaldehyde + Reduced acceptor (R00609, EC 1.5.99.5). Catalysed by methylglutamate dehydrogenase subunit A: C0214_09555, C0214_27610; methylglutamate dehydrogenase subunit B: C0214_09560, C0214_27615; methylglutamate dehydrogenase subunit C: C0214_09565, C0214_27620; methylglutamate dehydrogenase subunit D: C0214_09570, C0214_27625.
- D-Gluconic acid <=> 6-Phospho-D-gluconate. ATP + D-Gluconic acid <=> ADP + 6-Phospho-D-gluconate (R01737, EC 2.7.1.12). Catalysed by gluconokinase: C0214_18955.
- L-Aspartate 4-semialdehyde <=> (2S,4S)-4-Hydroxy-2,3,4,5-tetrahydrodipicolinate. L-Aspartate 4-semialdehyde + Pyruvate <=> (2S,4S)-4-Hydroxy-2,3,4,5-tetrahydrodipicolinate + H2O (R10147, EC 4.3.3.7). Catalysed by 4-hydroxy-tetrahydrodipicolinate synthase: C0214_03035, C0214_17700.
- 3-Hydroxypimeloyl-CoA <=> 3-Oxopimeloyl-CoA. 3-Hydroxypimeloyl-CoA + NAD+ <=> 3-Oxopimeloyl-CoA + NADH + H+ (R05305, EC 1.1.1.35). Catalysed by 3-hydroxyacyl-CoA dehydrogenase / enoyl-CoA hydratase / 3-hydroxybutyryl-CoA epimerase: C0214_17935.
- Xanthine <=> Urate. Xanthine + NAD+ + H2O <=> Urate + NADH + H+ (R02103, EC 1.17.1.4). Catalysed by xanthine dehydrogenase YagR molybdenum-binding subunit: C0214_03505, C0214_05765, C0214_05825, C0214_06985, C0214_15700, C0214_20685; xanthine dehydrogenase YagS FAD-binding subunit: C0214_03500, C0214_06980, C0214_15695, C0214_20680; xanthine dehydrogenase YagT iron-sulfur-binding subunit: C0214_03495, C0214_06975, C0214_15690, C0214_20675.
- Urea <=> HCO3- + Ammonia. Urea + 2 H2O <=> HCO3- + 2 Ammonia (R13420, EC 3.5.1.5). Catalysed by urease subunit alpha: ureC (C0214_05045), C0214_07370, ureC (C0214_16695); urease subunit beta: C0214_07375; urease subunit gamma: C0214_07380; urease subunit gamma/beta: C0214_05040, C0214_16705.
- Ammonia <=> L-Glutamine. ATP + L-Glutamate + Ammonia <=> ADP + Orthophosphate + L-Glutamine (R00253, EC 6.3.1.2). Catalysed by glutamine synthetase: C0214_13320, glnA (C0214_13325).
- Acrylic acid <=> Acrylamide. Acrylic acid + Ammonia <=> Acrylamide + H2O (R05551, EC 3.5.1.4). Catalysed by amidase: C0214_07555, C0214_18510.
- 3'-Phosphoadenylyl sulfate <=> Adenylyl sulfate. 3'-Phosphoadenylyl sulfate + H2O <=> Adenylyl sulfate + Orthophosphate (R00508, EC 3.1.3.7). Catalysed by 3'(2'), 5'-bisphosphate nucleotidase: C0214_10195.
- Sulfite <=> Sulfate. Sulfite + H2O + 2 Ferricytochrome c <=> Sulfate + 2 Ferrocytochrome c + 2 H+ (R00528, EC 1.8.2.1). Catalysed by sulfite dehydrogenase (cytochrome) subunit B: C0214_09385; sulfite dehydrogenase (cytochrome) subunit A: C0214_09390.
- Sulfite <=> Sulfate. Sulfite + Oxygen + H2O <=> Sulfate + Hydrogen peroxide (R00533, EC 1.8.3.1). Catalysed by sulfite oxidase: C0214_07190, C0214_09355.
- O-Succinyl-L-homoserine + Hydrogen sulfide <=> L-Homocysteine + Succinate (R01288, EC 2.5.1.48). Catalysed by cystathionine gamma-synthase: C0214_15910.
- Hydrogen sulfide <=> Polysulfide. n Hydrogen sulfide + n Quinone <=> Polysulfide + n Hydroquinone (R10152, EC 1.8.5.4). Catalysed by sulfide:quinone oxidoreductase: C0214_09140.
- Thiosulfate <=> Sulfite. Thiosulfate + Cyanide ion <=> Sulfite + Thiocyanate (R01931, EC 2.8.1.1). Catalysed by thiosulfate/3-mercaptopyruvate sulfurtransferase: C0214_08240, C0214_14585.
- D-Glucose 1-phosphate <=> UDP-glucose. UTP + D-Glucose 1-phosphate <=> Diphosphate + UDP-glucose (R00289, EC 2.7.7.9). Catalysed by UTP--glucose-1-phosphate uridylyltransferase: galU (C0214_18080).
- UDP-glucose <=> UDP-glucuronate. UDP-glucose + H2O + 2 NAD+ <=> UDP-glucuronate + 2 NADH + 2 H+ (R00286, EC 1.1.1.22). Catalysed by UDPglucose 6-dehydrogenase: C0214_10815, C0214_16745, C0214_18440.
- O-Phospho-L-serine <=> L-Serine. O-Phospho-L-serine + H2O <=> L-Serine + Orthophosphate (R00582, EC 3.1.3.3). Catalysed by phosphoserine phosphatase: serB (C0214_14925).
- (R)-Lactate <=> Pyruvate. (R)-Lactate + NAD+ <=> Pyruvate + NADH + H+ (R00704, EC 1.1.1.28). Catalysed by D-lactate dehydrogenase: C0214_23855.
- Ethanol <=> Acetaldehyde. Ethanol + NAD+ <=> Acetaldehyde + NADH + H+ (R00754, EC 1.1.1.1). Catalysed by alcohol / (R,R)-butanediol / aldehyde dehydrogenase: C0214_19035.
- D-Fructose 1-phosphate <=> Glycerone phosphate. D-Fructose 1-phosphate <=> Glycerone phosphate + D-Glyceraldehyde (R02568, EC 4.1.2.13). Catalysed by fructose-bisphosphate aldolase, class II: C0214_13285.
- alpha-D-Glucose <=> beta-D-Glucose (R01602, EC 5.1.3.3). Catalysed by aldose 1-epimerase: C0214_16000.
- beta-D-Glucose <=> D-Glucono-1,5-lactone. beta-D-Glucose + NAD+ <=> D-Glucono-1,5-lactone + NADH + H+ (R01520, EC 1.1.1.47). Catalysed by glucose 1-dehydrogenase: C0214_08595.
- D-Glucono-1,5-lactone <=> D-Gluconic acid. D-Glucono-1,5-lactone + H2O <=> D-Gluconic acid (R01519, EC 3.1.1.17). Catalysed by gluconolactonase: C0214_02520.
- beta-D-Glucose <=> D-Glucono-1,5-lactone. beta-D-Glucose + NADP+ <=> D-Glucono-1,5-lactone + NADPH + H+ (R01521, EC 1.1.1.47). Catalysed by glucose 1-dehydrogenase: C0214_08595.
- beta-D-Glucose <=> beta-D-Glucose 6-phosphate. ATP + beta-D-Glucose <=> ADP + beta-D-Glucose 6-phosphate (R01600, EC 2.7.1.2). Catalysed by glucokinase: C0214_24255.
- alpha-D-Glucose <=> alpha-D-Glucose 6-phosphate. ATP + alpha-D-Glucose <=> ADP + alpha-D-Glucose 6-phosphate (R01786, EC 2.7.1.2). Catalysed by glucokinase: C0214_24255.
- D-Glucose 1-phosphate <=> alpha-D-Glucose 6-phosphate (R00959, EC 5.4.2.2). Catalysed by phosphoglucomutase: C0214_16070; phosphomannomutase / phosphoglucomutase: C0214_22640.
- Benzoyl phosphate <=> Benzoate. Benzoyl phosphate + H2O <=> Benzoate + Orthophosphate (R01421, EC 3.6.1.7). Catalysed by acylphosphatase: C0214_16605.
- Pyridoxine <=> Pyridoxal. Pyridoxine + NADP+ <=> Pyridoxal + NADPH + H+ (R01708, EC 1.1.1.65). Catalysed by pyridoxine 4-dehydrogenase: C0214_25720.
- Pyridoxamine <=> Pyridoxal. Pyridoxamine + H2O + Oxygen <=> Pyridoxal + Ammonia + Hydrogen peroxide (R01710, EC 1.4.3.5). Catalysed by pyridoxamine 5'-phosphate oxidase: C0214_23345, pdxH (C0214_23545).
- Pyridoxine <=> Pyridoxal. Pyridoxine + Oxygen <=> Pyridoxal + Hydrogen peroxide (R01711, EC 1.4.3.5). Catalysed by pyridoxamine 5'-phosphate oxidase: C0214_23345, pdxH.
- L-Homoserine <=> O-Phospho-L-homoserine. ATP + L-Homoserine <=> ADP + O-Phospho-L-homoserine (R01771, EC 2.7.1.39). Catalysed by homoserine kinase type II: thrB (C0214_14620).
- O-Phospho-L-homoserine <=> L-Threonine. O-Phospho-L-homoserine + H2O <=> L-Threonine + Orthophosphate (R01466, EC 4.2.3.1). Catalysed by threonine synthase: C0214_17995.
- L-Threonine <=> Glycine. L-Threonine <=> Glycine + Acetaldehyde (R00751, EC 4.1.2.48). Catalysed by threonine aldolase: C0214_17335, C0214_25535.
- L-Homoserine <=> L-Aspartate 4-semialdehyde. L-Homoserine + NAD+ <=> L-Aspartate 4-semialdehyde + NADH + H+ (R01773, EC 1.1.1.3). Catalysed by homoserine dehydrogenase: C0214_11220.
- L-Homoserine <=> L-Aspartate 4-semialdehyde. L-Homoserine + NADP+ <=> L-Aspartate 4-semialdehyde + NADPH + H+ (R01775, EC 1.1.1.3). Catalysed by homoserine dehydrogenase: C0214_11220.
- L-Homoserine <=> O-Succinyl-L-homoserine. Succinyl-CoA + L-Homoserine <=> CoA + O-Succinyl-L-homoserine (R01777, EC 2.3.1.46). Catalysed by homoserine O-acetyltransferase/O-succinyltransferase: C0214_08660, C0214_18530, C0214_22350.
- 2,4-Diketo-3-deoxy-L-fuconate <=> (S)-Lactate. 2,4-Diketo-3-deoxy-L-fuconate + H2O <=> (S)-Lactate + Pyruvate (R10691, EC 3.7.1.26). Catalysed by 2,4-didehydro-3-deoxy-L-rhamnonate hydrolase: C0214_22085.
- (4R,7R)-4-Isopropenyl-7-methyl-2-oxo-oxepanone <=> (3R)-6-Hydroxy-3-isopropenyl-heptanoate. (4R,7R)-4-Isopropenyl-7-methyl-2-oxo-oxepanone + H2O <=> (3R)-6-Hydroxy-3-isopropenyl-heptanoate (R06390, EC 3.1.1.83). Catalysed by epsilon-lactone hydrolase: C0214_05695, C0214_22910.
- epsilon-Caprolactone <=> 6-Hydroxyhexanoic acid. epsilon-Caprolactone + H2O <=> 6-Hydroxyhexanoic acid (R03751, EC 3.1.1.17, 3.1.1.83). Catalysed by gluconolactonase: C0214_02520; epsilon-lactone hydrolase: C0214_05695, C0214_22910.
- N-Succinyl-LL-2,6-diaminoheptanedioate <=> LL-2,6-Diaminoheptanedioate. N-Succinyl-LL-2,6-diaminoheptanedioate + H2O <=> Succinate + LL-2,6-Diaminoheptanedioate (R02734, EC 3.5.1.18). Catalysed by succinyl-diaminopimelate desuccinylase: C0214_09675.
- LL-2,6-Diaminoheptanedioate <=> meso-2,6-Diaminoheptanedioate (R02735, EC 5.1.1.7). Catalysed by diaminopimelate epimerase: C0214_15255.
- meso-2,6-Diaminoheptanedioate <=> L-Lysine. meso-2,6-Diaminoheptanedioate <=> L-Lysine + CO2 (R00451, EC 4.1.1.20). Catalysed by diaminopimelate decarboxylase: lysA (C0214_10220), C0214_18770.
- L-Fuculose 1-phosphate <=> (S)-Lactaldehyde + Glycerone phosphate. L-Fuculose 1-phosphate <=> Glycerone phosphate + (S)-Lactaldehyde (R02262, EC 4.1.2.17). Catalysed by L-fuculose-phosphate aldolase: C0214_26130.
- D-Fructose <=> D-Fructose 1-phosphate. Protein N(pi)-phospho-L-histidine + D-Fructose <=> Protein histidine + D-Fructose 1-phosphate (R03232, EC 2.7.1.202). Catalysed by fructose PTS system EIIBC or EIIC component: C0214_05325.
- (2E)-5-Methylhexa-2,4-dienoyl-CoA <=> 3-Hydroxy-5-methylhex-4-enoyl-CoA. (2E)-5-Methylhexa-2,4-dienoyl-CoA + H2O <=> 3-Hydroxy-5-methylhex-4-enoyl-CoA (R08093, EC 4.2.1.17). Catalysed by 3-hydroxyacyl-CoA dehydrogenase / enoyl-CoA hydratase / 3-hydroxybutyryl-CoA epimerase: C0214_17935.
- 3-Hydroxy-5-methylhex-4-enoyl-CoA <=> 5-Methyl-3-oxo-4-hexenoyl-CoA. 3-Hydroxy-5-methylhex-4-enoyl-CoA + NAD+ <=> 5-Methyl-3-oxo-4-hexenoyl-CoA + NADH + H+ (R08094, EC 1.1.1.35). Catalysed by 3-hydroxyacyl-CoA dehydrogenase / enoyl-CoA hydratase / 3-hydroxybutyryl-CoA epimerase: C0214_17935.
- 4-Hydroxyphenylglyoxylate <=> 4-Hydroxybenzaldehyde. 4-Hydroxyphenylglyoxylate <=> 4-Hydroxybenzaldehyde + CO2 (R02672, EC 4.1.1.7). Catalysed by benzoylformate decarboxylase: C0214_14285.
- O-Phospho-L-serine <=> 3-Phosphonooxypyruvate. O-Phospho-L-serine + 2-Oxoglutarate <=> 3-Phosphonooxypyruvate + L-Glutamate (R04173, EC 2.6.1.52). Catalysed by phosphoserine aminotransferase: C0214_02760.
- 2,3,4,5-Tetrahydrodipicolinate <=> (2S,4S)-4-Hydroxy-2,3,4,5-tetrahydrodipicolinate. 2,3,4,5-Tetrahydrodipicolinate + NAD+ + H2O <=> (2S,4S)-4-Hydroxy-2,3,4,5-tetrahydrodipicolinate + NADH + H+ (R04198, EC 1.17.1.8). Catalysed by 4-hydroxy-tetrahydrodipicolinate reductase: C0214_14185.
- 2,3,4,5-Tetrahydrodipicolinate <=> (2S,4S)-4-Hydroxy-2,3,4,5-tetrahydrodipicolinate. 2,3,4,5-Tetrahydrodipicolinate + NADP+ + H2O <=> (2S,4S)-4-Hydroxy-2,3,4,5-tetrahydrodipicolinate + NADPH + H+ (R04199, EC 1.17.1.8). Catalysed by 4-hydroxy-tetrahydrodipicolinate reductase: C0214_14185.
- Protoanemonin <=> cis-Acetylacrylate. Protoanemonin + H2O <=> cis-Acetylacrylate (R05510, EC 3.1.1.45). Catalysed by carboxymethylenebutenolidase: C0214_10390.
- 2,3,4,5-Tetrahydrodipicolinate <=> N-Succinyl-2-L-amino-6-oxoheptanedioate. Succinyl-CoA + 2,3,4,5-Tetrahydrodipicolinate + H2O <=> CoA + N-Succinyl-2-L-amino-6-oxoheptanedioate (R04365, EC 2.3.1.117). Catalysed by 2,3,4,5-tetrahydropyridine-2,6-dicarboxylate N-succinyltransferase: dapD (C0214_09970).
- N-Succinyl-LL-2,6-diaminoheptanedioate <=> N-Succinyl-2-L-amino-6-oxoheptanedioate. N-Succinyl-LL-2,6-diaminoheptanedioate + 2-Oxoglutarate <=> N-Succinyl-2-L-amino-6-oxoheptanedioate + L-Glutamate (R04475, EC 2.6.1.17). Catalysed by acetylornithine/N-succinyldiaminopimelate aminotransferase: C0214_22390; N-succinyldiaminopimelate aminotransferase: C0214_14235.
- cis-4-Carboxymethylenebut-2-en-4-olide <=> 2-Maleylacetate. cis-4-Carboxymethylenebut-2-en-4-olide + H2O <=> 2-Maleylacetate (R03893, EC 3.1.1.45). Catalysed by carboxymethylenebutenolidase: C0214_10390.
- Chloroacetic acid <=> Glycolate. Chloroacetic acid + H2O <=> Glycolate + Hydrochloric acid (R05287, EC 3.8.1.2, 3.8.1.3). Catalysed by 2-haloacid dehalogenase: C0214_18185; haloacetate dehalogenase: C0214_20770, C0214_21175.
- 2-Chloroethanol <=> Chloroacetaldehyde. 2-Chloroethanol + 2 Ferricytochrome cL <=> Chloroacetaldehyde + 2 Ferrocytochrome cL + 2 H+ (R09128, EC 1.1.2.7). Catalysed by methanol dehydrogenase (cytochrome c) subunit 1: C0214_22760; methanol dehydrogenase (cytochrome c) subunit 2: C0214_22745.
- Phenylpropanoate <=> cis-3-(Carboxy-ethyl)-3,5-cyclo-hexadiene-1,2-diol. Phenylpropanoate + Oxygen + NADH + H+ <=> cis-3-(Carboxy-ethyl)-3,5-cyclo-hexadiene-1,2-diol + NAD+ (R06782, EC 1.14.12.19). Catalysed by 3-phenylpropionate/trans-cinnamate dioxygenase ferredoxin reductase component: C0214_04210.
- Lactoyl-CoA <=> (S)-Lactate. Lactoyl-CoA + Acetate <=> (S)-Lactate + Acetyl-CoA (R05508, EC 2.8.3.1). Catalysed by propionate CoA-transferase: C0214_11770.
- cis-2-Chloro-4-carboxymethylenebut-2-en-1,4-olide <=> 2-Chloromaleylacetate. cis-2-Chloro-4-carboxymethylenebut-2-en-1,4-olide + H2O <=> 2-Chloromaleylacetate (R05511, EC 3.1.1.45). Catalysed by carboxymethylenebutenolidase: C0214_10390.
- trans-4-Carboxymethylenebut-2-en-4-olide <=> 2-Maleylacetate. trans-4-Carboxymethylenebut-2-en-4-olide + H2O <=> 2-Maleylacetate (R06838, EC 3.1.1.45). Catalysed by carboxymethylenebutenolidase: C0214_10390.
- Urea-1-carboxylate <=> CO2. Urea-1-carboxylate + H2O <=> 2 CO2 + 2 Ammonia (R00005, EC 3.5.1.54). Catalysed by allophanate hydrolase: atzF (C0214_24160).
- N-Cyclohexylformamide <=> Cyclohexyl isocyanide. N-Cyclohexylformamide <=> Cyclohexyl isocyanide + H2O (R05771, EC 4.2.1.103). Catalysed by cyclohexyl-isocyanide hydratase: C0214_18295, C0214_24205.
- (4S,7R)-4-Isopropenyl-7-methyl-2-oxo-oxepanone <=> (3S)-6-Hydroxy-3-isopropenyl-heptanoate. (4S,7R)-4-Isopropenyl-7-methyl-2-oxo-oxepanone + H2O <=> (3S)-6-Hydroxy-3-isopropenyl-heptanoate (R06392, EC 3.1.1.83). Catalysed by epsilon-lactone hydrolase: C0214_05695, C0214_22910.
- 2,5-Dichloro-carboxymethylenebut-2-en-4-olide <=> 2,5-Dichloro-4-oxohex-2-enedioate. 2,5-Dichloro-carboxymethylenebut-2-en-4-olide + H2O <=> 2,5-Dichloro-4-oxohex-2-enedioate (R06835, EC 3.1.1.45). Catalysed by carboxymethylenebutenolidase: C0214_10390.
- 2-Phenylacetamide <=> Phenylacetic acid. 2-Phenylacetamide + H2O <=> Phenylacetic acid + Ammonia (R02540, EC 3.5.1.4). Catalysed by amidase: C0214_07555, C0214_18510.
- alpha-Oxo-benzeneacetic acid <=> Benzaldehyde. alpha-Oxo-benzeneacetic acid <=> Benzaldehyde + CO2 (R01764, EC 4.1.1.7). Catalysed by benzoylformate decarboxylase: C0214_14285.
- Benzamide <=> Benzoate. Benzamide + H2O <=> Benzoate + Ammonia (R05590, EC 3.5.1.4). Catalysed by amidase: C0214_07555, C0214_18510.
- 5-Fluoromuconolactone <=> 2-Maleylacetate. 5-Fluoromuconolactone + H2O <=> 2-Maleylacetate + Hydrofluoric acid (R08120, EC 3.1.1.45). Catalysed by carboxymethylenebutenolidase: C0214_10390.
- 4-Fluoromuconolactone <=> 2-Maleylacetate. 4-Fluoromuconolactone + H2O <=> 2-Maleylacetate + Hydrofluoric acid (R08121, EC 3.1.1.45). Catalysed by carboxymethylenebutenolidase: C0214_10390.
- Ethanol <=> Acetaldehyde. Ethanol + 2 Ferricytochrome cL <=> Acetaldehyde + 2 Ferrocytochrome cL + 2 H+ (R09127, EC 1.1.2.7). Catalysed by methanol dehydrogenase (cytochrome c) subunit 1: C0214_22760; methanol dehydrogenase (cytochrome c) subunit 2: C0214_22745.
- 2,3,5-Trichlorodienelactone <=> 2,3,5-Trichloromaleylacetate. 2,3,5-Trichlorodienelactone + H2O <=> 2,3,5-Trichloromaleylacetate (R09136, EC 3.1.1.45). Catalysed by carboxymethylenebutenolidase: C0214_10390.
- 3-Chloro-2-methyldienelactone <=> 3-Chloro-2-methylmaleylacetate. 3-Chloro-2-methyldienelactone + H2O <=> 3-Chloro-2-methylmaleylacetate (R09220, EC 3.1.1.45). Catalysed by carboxymethylenebutenolidase: C0214_10390.
- 2-Chloro-5-methyl-cis-dienelactone <=> 2-Chloro-5-methylmaleylacetate. 2-Chloro-5-methyl-cis-dienelactone + H2O <=> 2-Chloro-5-methylmaleylacetate (R09222, EC 3.1.1.45). Catalysed by carboxymethylenebutenolidase: C0214_10390.
- Methanesulfonic acid <=> Sulfite. Methanesulfonic acid + Reduced FMN + Oxygen <=> FMN + Sulfite + H2O + Formaldehyde (R10206, EC 1.14.14.34, 1.14.14.5). Catalysed by FMN reductase: msuE (C0214_18665); alkanesulfonate monooxygenase: ssuD (C0214_18685), C0214_19310.
- Oxamate <=> Ammonia + Oxalate. Oxamate + H2O <=> Oxalate + Ammonia (R11617, EC 3.5.1.126). Catalysed by oxamate amidohydrolase: C0214_04430, ggt (C0214_23845).

## Other genes on the map
- moxJ (C0214_22755): methanol oxidation system protein MoxJ [K16254]
- moxG (C0214_22750): cytochrome c(L), periplasmic [K16255]
- C0214_22730: nonribosomal peptide synthetase MxaA [K16256]
- C0214_22720: MxaK protein [K16258]
- C0214_22715: VWA domain-containing protein [K16259]
- C0214_22710: MxaD protein [K16260]
- sfnG (C0214_20665): dimethyl sulfone monooxygenase SfnG [K17228; EC 1.14.14.35]
- C0214_25705: 3-keto-5-aminohexanoate cleavage protein [K27848; EC 2.3.1.318]

## Modules complete in this genome
- Formaldehyde assimilation, serine pathway (M00346)
- Pentose phosphate pathway (Pentose phosphate cycle) (M00004)
- Pentose phosphate pathway, oxidative phase, glucose-6P => ribulose-5P (M00006)
- Pentose phosphate pathway, non-oxidative phase, fructose-6P => ribose-5P (M00007)
- Entner-Doudoroff pathway, glucose-6P => glyceraldehyde-3P + pyruvate (M00008)
- Assimilatory sulfate reduction, sulfate => H2S (M00176)
- Assimilatory nitrate reduction, nitrate => ammonia (M00531)
- Sulfur oxidation, SOX system, thiosulfate => sulfate (M00595)
- CAM (Crassulacean acid metabolism), dark (M00168)
- CAM (Crassulacean acid metabolism), light (M00169)
